Nitrogen metabolism in Paracoccus yeei FDAARGOS 252
Subsystem of EMBL GEMs Paracoccus yeei FDAARGOS 252, a genome-scale metabolic model of Paracoccus yeei FDAARGOS 252. It holds 7 reactions and 8 genes.
The model file names no subsystems; reactions are grouped by the subsystem or pathway that their identifiers have in BiGG, VMH, KEGG or MetaCyc, so a group may be only a fragment of its pathway.

1. Allantoinase (ALLTN), EC 3.5.2.5
   Allantoin + H2O -> Allantoate + H+  (cytosol)
   Genes: WP_080622590.1

2. GLYCL 2 (GLYCL_2), EC 2.1.2.10
   CO2 + 5,10-Methylenetetrahydrofolate + Nicotinamide adenine dinucleotide - reduced + Ammonium -> Glycine + Nicotinamide adenine dinucleotide + 5,6,7,8-Tetrahydrofolate  (cytosol)
   Genes: WP_080620221.1 or WP_080621169.1 or WP_080623226.1

3. Carboxylic acid dissociation (H2CO3D)
   CO2 + H2O <-> Carbonic acid  (cytosol)
   Genes: E2975_RS08440

4. Nitric oxide dioxygenase (NODOx), EC 1.14.12.17
   Nicotinamide adenine dinucleotide - reduced + 2 Nitric oxide + 2 O2 -> H+ + Nicotinamide adenine dinucleotide + 2 Nitrate  (cytosol)
   Genes: WP_080622673.1

5. Ferredoxin-nitrate reductase (NAR_syn), EC 1.7.7.2
   2 H+ + Nitrate + 2 Reduced ferredoxin -> H2O + Nitrite + 2 Oxidized ferredoxin  (cytosol)
   Genes: WP_080620098.1

6. Nitric oxide dioxygenase (NODOy), EC 1.14.12.17
   Nicotinamide adenine dinucleotide phosphate - reduced + 2 Nitric oxide + 2 O2 -> H+ + Nicotinamide adenine dinucleotide phosphate + 2 Nitrate  (cytosol)
   Genes: WP_080622673.1

7. Ureidoglycolate hydrolase (UGLYCH), EC 3.5.3.19
   2 H+ + H2O + (-)-Ureidoglycolate -> CO2 + Glyoxylate + 2 Ammonium  (cytosol)
   Genes: WP_080621017.1

Genes: WP_080622590.1, WP_080620221.1, WP_080621169.1, WP_080623226.1, E2975_RS08440, WP_080620098.1, WP_080622673.1, WP_080621017.1